glycogen biosynthesis III (from alpha-maltose 1-phosphate) in an organism or community that the file does not name
Subsystem of GCA_009680455.1 (dienerlab/2026_strain_course), a genome-scale metabolic model of an organism or community that the file does not name. It holds 7 reactions and 4 genes.

reaction | equation | compartment | EC | gene rule | PMID
rxn00704_c0: alpha-D-Glucose 1-phosphate 1,6-phosphomutase | Glucose-1-phosphate <-> D-glucose-6-phosphate | cytosol | 5.4.2.2 | WKRD01000006_1_123 | -
rxn00778_c0: D-Ribose 1,5-phosphomutase | Ribose 1-phosphate <-> ribose-5-phosphate | cytosol | 5.4.2.2 | WKRD01000005_1_251 or WKRD01000006_1_123 | -
rxn02379_c0: alpha-D-Hexose 1-phosphate 1,6-phosphomutase | alpha-D-Hexose 1-phosphate <-> alpha-D-Hexose 6-phosphate | cytosol | 5.4.2.2 | WKRD01000006_1_123 | -
rxn08605_c0: 1,4-alpha-glucan branching enzyme (glycogen -> bglycogen) | branching glycogen -> Glycogen | cytosol | 2.4.1.18 | WKRD01000002_1_364 or WKRD01000002_1_86 | -
rxn09399_c0: 1,4-alpha-glucan branching enzyme | Amylose <-> Glycogen | cytosol | 2.4.1.18 | WKRD01000002_1_364 or WKRD01000002_1_86 | -
rxn12204_c0: alpha-D-glucose 1,6-phosphomutase | Glucose-1-phosphate <-> beta-D-Glucose 6-phosphate | cytosol | 5.4.2.2 | WKRD01000006_1_123 | -
rxn15115_c0: D-Ribose 1,5-phosphomutase | Ribose 1-phosphate <-> alpha-D-Ribose 5-phosphate | cytosol | 5.4.2.2 | WKRD01000005_1_251 or WKRD01000006_1_123 | -

Genes: WKRD01000006_1_123, WKRD01000005_1_251, WKRD01000002_1_364, WKRD01000002_1_86